A KEGG organism pathway
Organism: Pseudomonas aeruginosa PAO1 (Prokaryotes > Bacteria > other Gammaproteobacteria > Pseudomonas)
Genes are placed on KEGG's reference pathway by orthology. The organism may not use every step.

## Reaction sequence 1
1. Pyruvate => (S)-2-Acetolactate. (S)-2-Acetolactate + CO2 <=> 2 Pyruvate (R00226, EC 2.2.1.6). Catalysed by acetolactate synthase I/II/III large subunit: PA1417, PA2035, PA3506, PA4180, ilvI (PA4696); acetolactate synthase I/III small subunit: ilvH (PA4695).
2. (S)-2-Acetolactate <=> 3-Hydroxy-3-methyl-2-oxobutanoic acid (R05071, EC 1.1.1.86). Catalysed by ketol-acid reductoisomerase: ilvC (PA4694).
3. 3-Hydroxy-3-methyl-2-oxobutanoic acid <=> (R)-2,3-Dihydroxy-3-methylbutanoate. (R)-2,3-Dihydroxy-3-methylbutanoate + NADP+ <=> 3-Hydroxy-3-methyl-2-oxobutanoic acid + NADPH + H+ (R04440, EC 1.1.1.86). Catalysed by ketol-acid reductoisomerase: ilvC.
- Alternative to steps 2-3: (S)-2-Acetolactate => (R)-2,3-Dihydroxy-3-methylbutanoate. (R)-2,3-Dihydroxy-3-methylbutanoate + NADP+ <=> (S)-2-Acetolactate + NADPH + H+ (R04439, EC 1.1.1.86). Catalysed by ketol-acid reductoisomerase: ilvC.
4. (R)-2,3-Dihydroxy-3-methylbutanoate => 3-Methyl-2-oxobutanoic acid. (R)-2,3-Dihydroxy-3-methylbutanoate <=> 3-Methyl-2-oxobutanoic acid + H2O (R04441, EC 4.2.1.9). Catalysed by dihydroxy-acid dehydratase: ilvD (PA0353).
5. 3-Methyl-2-oxobutanoic acid => L-Valine. L-Valine + 2-Oxoglutarate <=> 3-Methyl-2-oxobutanoic acid + L-Glutamate (R01214, EC 2.6.1.42). Catalysed by branched-chain amino acid aminotransferase: ilvE (PA5013).
6. New starting compound: 2-Oxobutanoate => (S)-2-Aceto-2-hydroxybutanoate. Pyruvate + 2-Oxobutanoate <=> (S)-2-Aceto-2-hydroxybutanoate + CO2 (R08648, EC 2.2.1.6). Catalysed by acetolactate synthase I/II/III large subunit: PA1417, PA2035, PA3506, PA4180, ilvI; acetolactate synthase I/III small subunit: ilvH.
7. (S)-2-Aceto-2-hydroxybutanoate <=> (R)-3-Hydroxy-3-methyl-2-oxopentanoate (R05069, EC 1.1.1.86). Catalysed by ketol-acid reductoisomerase: ilvC.
8. (R)-3-Hydroxy-3-methyl-2-oxopentanoate <=> (R)-2,3-Dihydroxy-3-methylpentanoate. (R)-2,3-Dihydroxy-3-methylpentanoate + NADP+ <=> (R)-3-Hydroxy-3-methyl-2-oxopentanoate + NADPH + H+ (R05068, EC 1.1.1.86). Catalysed by ketol-acid reductoisomerase: ilvC.
9. (R)-2,3-Dihydroxy-3-methylpentanoate => (S)-3-Methyl-2-oxopentanoic acid. (R)-2,3-Dihydroxy-3-methylpentanoate <=> (S)-3-Methyl-2-oxopentanoic acid + H2O (R05070, EC 4.2.1.9). Catalysed by dihydroxy-acid dehydratase: ilvD.
10. (S)-3-Methyl-2-oxopentanoic acid => L-Isoleucine. L-Isoleucine + 2-Oxoglutarate <=> (S)-3-Methyl-2-oxopentanoic acid + L-Glutamate (R02199, EC 2.6.1.42). Catalysed by branched-chain amino acid aminotransferase: ilvE.

## Reaction sequence 2
1. 3-Methyl-2-oxobutanoic acid + Acetyl-CoA => alpha-Isopropylmalate. alpha-Isopropylmalate + CoA <=> Acetyl-CoA + 3-Methyl-2-oxobutanoic acid + H2O (R01213, EC 2.3.3.13). Catalysed by 2-isopropylmalate synthase: leuA (PA3792).
2. alpha-Isopropylmalate <=> (2R,3S)-3-Isopropylmalate. alpha-Isopropylmalate <=> 2-Isopropylmaleate + H2O (R03968, EC 4.2.1.33). Catalysed by 3-isopropylmalate/(R)-2-methylmalate dehydratase large subunit: leuC (PA3121); 3-isopropylmalate/(R)-2-methylmalate dehydratase small subunit: leuD (PA3120). Then: (2R,3S)-3-Isopropylmalate <=> 2-Isopropylmaleate + H2O (R04001, EC 4.2.1.33). Catalysed by 3-isopropylmalate/(R)-2-methylmalate dehydratase large subunit: leuC; 3-isopropylmalate/(R)-2-methylmalate dehydratase small subunit: leuD.
3. (2R,3S)-3-Isopropylmalate => 4-Methyl-2-oxopentanoate. (2R,3S)-3-Isopropylmalate + NAD+ <=> (2S)-2-Isopropyl-3-oxosuccinate + NADH + H+ (R04426, EC 1.1.1.85). Catalysed by 3-isopropylmalate dehydrogenase: leuB (PA3118). Then: 4-Methyl-2-oxopentanoate + CO2 <=> (2S)-2-Isopropyl-3-oxosuccinate (R01652). Non-enzymatic.

## Reaction sequence 3 (genes listed for only part of it)
1. Pyruvate => (R)-2-Methylmalate. Reaction R07399. No gene is listed for this step.
2. (R)-2-Methylmalate => 2-Methylmaleate. (R)-2-Methylmalate <=> 2-Methylmaleate + H2O (R03896, EC 4.2.1.35). Catalysed by 3-isopropylmalate/(R)-2-methylmalate dehydratase large subunit: leuC; 3-isopropylmalate/(R)-2-methylmalate dehydratase small subunit: leuD.
3. 2-Methylmaleate => D-erythro-3-Methylmalate. 2-Methylmaleate + H2O <=> D-erythro-3-Methylmalate (R03898, EC 4.2.1.35). Catalysed by 3-isopropylmalate/(R)-2-methylmalate dehydratase large subunit: leuC; 3-isopropylmalate/(R)-2-methylmalate dehydratase small subunit: leuD.
4. D-erythro-3-Methylmalate => 2-Oxobutanoate. 2-Oxobutanoate + CO2 + NADH + H+ <=> D-erythro-3-Methylmalate + NAD+ (R00994, EC 1.1.1.85). Catalysed by 3-isopropylmalate dehydrogenase: leuB.

## Further reactions
- L-Threonine => 2-Oxobutanoate. L-Threonine <=> 2-Oxobutanoate + Ammonia (R00996, EC 4.3.1.19). Catalysed by threonine dehydratase: ilvA1 (PA0331), PA0851, ilvA2 (PA1326).
- 3-Methyl-2-oxobutanoic acid <=> L-Valine. L-Valine + Pyruvate <=> 3-Methyl-2-oxobutanoic acid + L-Alanine (R01215, EC 2.6.1.66). Catalysed by alanine-synthesizing transaminase: PA2828.
- 3-Methyl-2-oxobutanoic acid => L-Valine. L-Valine + H2O + NAD+ <=> 3-Methyl-2-oxobutanoic acid + Ammonia + NADH + H+ (R01434, EC 1.4.1.9). Catalysed by leucine dehydrogenase: ldh (PA3418).
- (S)-3-Methyl-2-oxopentanoic acid => L-Isoleucine. L-Isoleucine + NAD+ + H2O <=> (S)-3-Methyl-2-oxopentanoic acid + Ammonia + NADH + H+ (R02196, EC 1.4.1.9). Catalysed by leucine dehydrogenase: ldh.
- L-Leucine <=> 4-Methyl-2-oxopentanoate. L-Leucine + H2O + NAD+ <=> 4-Methyl-2-oxopentanoate + Ammonia + NADH + H+ (R01088, EC 1.4.1.9). Catalysed by leucine dehydrogenase: ldh.
- L-Leucine <=> 4-Methyl-2-oxopentanoate. L-Leucine + 2-Oxoglutarate <=> 4-Methyl-2-oxopentanoate + L-Glutamate (R01090, EC 2.6.1.42). Catalysed by branched-chain amino acid aminotransferase: ilvE.

## Compounds on the reference map, across all species
Pyruvate; Acetyl-CoA; 2-Oxobutanoate; L-Leucine; 3-Methyl-2-oxobutanoic acid; L-Valine; L-Threonine; 4-Methyl-2-oxopentanoate; L-Isoleucine; (S)-3-Methyl-2-oxopentanoic acid; 2-Methylmaleate; alpha-Isopropylmalate; (R)-2-Methylmalate; 2-Isopropylmaleate; 3-Hydroxy-3-methyl-2-oxobutanoic acid; (2S)-2-Isopropyl-3-oxosuccinate; (R)-2,3-Dihydroxy-3-methylbutanoate; (2R,3S)-3-Isopropylmalate; (S)-2-Aceto-2-hydroxybutanoate; (R)-2,3-Dihydroxy-3-methylpentanoate; (S)-2-Acetolactate; D-erythro-3-Methylmalate; (R)-3-Hydroxy-3-methyl-2-oxopentanoate

The pathway described above: Valine, leucine and isoleucine biosynthesis - Pseudomonas aeruginosa PAO1
KEGG pathway pae00290
Class: Metabolism > Amino acid metabolism

## Modules complete in this genome
- Valine/isoleucine biosynthesis, pyruvate => valine / 2-oxobutanoate => isoleucine (M00019)
- Isoleucine biosynthesis, threonine => 2-oxobutanoate => isoleucine (M00570)
- Leucine biosynthesis, 2-oxoisovalerate => 2-oxoisocaproate (M00432)

## Related pathways
- Glycine, serine and threonine metabolism; Valine, leucine and isoleucine degradation; Pyruvate metabolism

## References
- Xu H et al. Isoleucine biosynthesis in Leptospira interrogans serotype lai strain 56601 proceeds via a threonine-independent pathway. J Bacteriol 186:5400-9 (2004) doi:10.1128/JB.186.16.5400-5409.2004
